Folate Metabolism in an organism or community that the file does not name
Subsystem of SRR9220540.asm1 (Gibbons-Lab/2021_microbiome_course_data), a genome-scale metabolic model of an organism or community that the file does not name. It holds 19 reactions and 33 genes.
The model file names no subsystems; reactions are grouped by the subsystem or pathway that their identifiers have in BiGG, VMH, KEGG or MetaCyc, so a group may be only a fragment of its pathway.

1. Alkaline phosphatase  Dihydroneopterin, EC 3.1.3.1
   2-Amino-4-hydroxy-6-(erythro-1,2,3-trihydroxypropyl)dihydropteridine triphosphate + 3 H2O => Dihydroneopterin + 2 H+ + 3 Phosphate  (cytosol)
   Genes: k141_1209_3 or k141_1423_3 or k141_1565_12 or k141_1997_37

2. Folate reductase, EC 1.5.1.3
   Folate + NADPH + H+ => 7,8-Dihydrofolate + NADP+  (cytosol)
   Genes: k141_1292_9

3. Formimidoyltransferase cyclodeaminase reversible, EC 4.3.1.4
   5-Formiminotetrahydrofolate + 2 H+ => 5,10-Methenyltetrahydrofolate + Ammonium  (cytosol)
   Genes: k141_554_1

4. Methenyltetrahydrofolate cyclohydrolase, EC 1.5.1.15, 3.5.4.9
   H2O + 5,10-Methenyltetrahydrofolate <=> 10-Formyltetrahydrofolate + H+  (cytosol)
   Genes: k141_502_4 or k141_612_4

5. Formyltetrahydrofolate deformylase, EC 3.5.1.10
   10-Formyltetrahydrofolate + H2O => Formate + H+ + 5,6,7,8-Tetrahydrofolate  (cytosol)
   Genes: k141_400_7

6. Formate-tetrahydrofolate ligase, EC 6.3.4.3
   ATP + Formate + 5,6,7,8-Tetrahydrofolate => 10-Formyltetrahydrofolate + ADP + Phosphate  (cytosol)
   Genes: k141_502_4 or k141_612_4

7. Glycine Cleavage System, EC 1.4.4.2, 1.8.1.4, 2.1.2.10
   Glycine + NAD+ + 5,6,7,8-Tetrahydrofolate => CO2 + 5,10-Methylenetetrahydrofolate + NADH + Ammonium  (cytosol)
   Genes: k141_657_23 or (k141_1411_7 and k141_2227_22 and k141_657_23 and k141_657_24) or (k141_2227_22 and k141_657_22 and k141_657_23 and k141_657_24) or (k141_118_3 and k141_1401_1 and k141_1411_7 and k141_142_7 and k141_657_24) or (k141_1401_1 and k141_1411_7 and k141_142_7 and k141_657_23 and k141_657_24)

8. Methylenetetrahydrofolate dehydrogenase (NADP), EC 1.5.1.5
   5,10-Methylenetetrahydrofolate + NADP+ <=> 5,10-Methenyltetrahydrofolate + NADPH  (cytosol)
   Genes: k141_502_4 or k141_612_4

9. Methenyltetrahydrofolate cyclohydrolase, EC 1.5.1.15, 3.5.4.9
   H2O + 5,10-Methenyltetrahydrofolate => 10-Formyltetrahydrofolate + H+  (cytosol)
   Genes: k141_502_4

10. Tetrahydrofolate aminomethyltransferase, EC 2.1.2.10
   H2O + 5,10-Methenyltetrahydrofolate => 5-Formyltetrahydrofolate + H+  (cytosol)
   Genes: k141_2301_33 or k141_540_4

11. Aminomethyltransferase, EC 2.1.2.10
   5-Formyltetrahydrofolate + H+ => H2O + 5,10-Methenyltetrahydrofolate  (cytosol)
   Genes: k141_1411_7 or k141_657_15 or k141_657_22

12. 5 formethyltetrahydrofolate cyclo ligase, EC 6.3.3.2
   5-Formyltetrahydrofolate + ATP => ADP + 5,10-Methenyltetrahydrofolate + Phosphate  (cytosol)
   Genes: k141_657_15

13. 5-Formyltetrahydrofolate, EC 2.1.2.5
   5-Formyltetrahydrofolate + L-Glutamate => N-Formyl-L-glutamate + 5,6,7,8-Tetrahydrofolate  (cytosol)
   Genes: k141_554_1

14. Methylenetetrahydrofolate dehydrogenase  NAD, EC 1.5.1.15
   5,10-Methylenetetrahydrofolate + NAD+ => 5,10-Methenyltetrahydrofolate + NADH  (cytosol)
   Genes: k141_612_4 or k141_667_2

15. 5,10-methylenetetrahydrofolate reductase (NADH), EC 1.5.1.20
   2 H+ + 5,10-Methylenetetrahydrofolate + NADH => 5-Methyltetrahydrofolate + NAD+  (cytosol)
   Genes: k141_53_46

16. 5 10 methylenetetrahydrofolatereductase  NADPH, EC 1.5.1.20
   2 H+ + 5,10-Methylenetetrahydrofolate + NADPH => 5-Methyltetrahydrofolate + NADP+  (cytosol)
   Genes: k141_1631_3 or k141_53_46 or k141_667_11

17. Glycolaldehyde dehydrogenase, EC 1.2.1.21
   Glycolaldehyde + H2O + NAD+ => Glycolate + 2 H+ + NADH  (cytosol)
   Genes: k141_1579_13 or k141_2030_43 or k141_2117_52 or k141_835_33 or k141_835_9

18. 2-amino-4-hydroxy-6-hydroxymethyldihydropteridine diphosphokinase
   2 Amino 4 hydroxy 6 hydroxymethyl 7 8 dihydropteridine + ATP => 2 Amino 4 hydroxy 6 hydroxymethyl 7 8 dihydropteridine diphosphate + AMP + H+  (cytosol)
   Genes: k141_116_9 or k141_1229_12 or k141_585_46

19. Dihydropteroate synthase, EC 2.5.1.15
   2 Amino 4 hydroxy 6 hydroxymethyl 7 8 dihydropteridine diphosphate + 4-Aminobenzoate => Dihydropteroate + Diphosphate  (cytosol)
   Genes: k141_1405_2 or k141_585_46

Genes: k141_1209_3, k141_1423_3, k141_1565_12, k141_1997_37, k141_1405_2, k141_585_46, k141_1292_9, k141_1411_7, k141_657_15, k141_657_22, k141_554_1, k141_400_7, k141_502_4, k141_612_4, k141_1579_13, k141_2030_43, k141_2117_52, k141_835_33, k141_835_9, k141_657_23, k141_2227_22, k141_657_24, k141_118_3, k141_1401_1, k141_142_7, k141_116_9, k141_1229_12, k141_667_2, k141_53_46, k141_1631_3, k141_667_11, k141_2301_33, k141_540_4